A KEGG organism pathway
Organism: Salmonella bongori serovar 48:z41:-- (Prokaryotes > Bacteria > Enterobacteria > Salmonella)
Derived from the reference map by orthology, which does not show that the pathway is active here.

Reactions
* L-Arginine <=> D-Arginine (R00567, EC 5.1.1.10). Catalysed by amino-acid racemase: N643_12840.
* L-Alanine <=> D-Alanine (R00401, EC 5.1.1.1). Catalysed by alanine racemase: N643_08055, alr (N643_18640).
* D-Alanine => D-Alanyl-D-alanine. ATP + 2 D-Alanine <=> ADP + Orthophosphate + D-Alanyl-D-alanine (R01150, EC 6.3.2.4). Catalysed by D-alanine-D-alanine ligase: ddl (N643_00565), N643_01595.
* L-Aspartate <=> D-Aspartate (R00491, EC 5.1.1.13). Catalysed by aspartate racemase: N643_20165.
* L-Glutamine <=> D-Glutamine (R00579, EC 5.1.1.10). Catalysed by amino-acid racemase: N643_12840.
* D-Glutamine => D-Glutamate. D-Glutamine + H2O <=> D-Glutamate + Ammonia (R01579, EC 3.5.1.2). Catalysed by glutaminase: N643_06475.
* D-Glutamate => UDP-N-acetylmuramoyl-L-alanyl-D-glutamate. ATP + UDP-N-acetylmuramoyl-L-alanine + D-Glutamate <=> ADP + Orthophosphate + UDP-N-acetylmuramoyl-L-alanyl-D-glutamate (R02783, EC 6.3.2.9). Catalysed by UDP-N-acetylmuramoylalanine--D-glutamate ligase: murD (N643_00545).
* N-Acetyl-D-glutamate <=> N-Acetyl-L-glutamate (R13097, EC 5.1.1.25). Catalysed by L-Ala-D/L-Glu epimerase / N-acetyl-D-glutamate racemase: N643_07370.
* L-Glutamate <=> D-Glutamate (R00260, EC 5.1.1.3). Catalysed by glutamate racemase: N643_18205.
* L-Serine <=> D-Serine (R00589, EC 5.1.1.10). Catalysed by amino-acid racemase: N643_12840.
* L-Ornithine <=> D-Ornithine (R00672, EC 5.1.1.10). Catalysed by amino-acid racemase: N643_12840.
* D-Phenylalanine => Phenylpyruvate. D-Phenylalanine + H2O + Quinone <=> Phenylpyruvate + Ammonia + Hydroquinone (R01374, EC 1.4.5.1). Catalysed by D-amino-acid dehydrogenase: N643_08060.
* L-Cysteine <=> D-Cysteine (R00903, EC 5.1.1.10). Catalysed by amino-acid racemase: N643_12840.
* D-Cysteine => Pyruvate. D-Cysteine + H2O <=> Hydrogen sulfide + Ammonia + Pyruvate (R01874, EC 4.4.1.15). Catalysed by D-cysteine desulfhydrase: N643_08725.
* LL-2,6-Diaminoheptanedioate <=> meso-2,6-Diaminoheptanedioate (R02735, EC 5.1.1.7). Catalysed by diaminopimelate epimerase: dapF (N643_17420).
* meso-2,6-Diaminoheptanedioate => L-Lysine. meso-2,6-Diaminoheptanedioate <=> L-Lysine + CO2 (R00451, EC 4.1.1.20). Catalysed by diaminopimelate decarboxylase: N643_12830.
* L-Lysine <=> D-Lysine (R00460, EC 5.1.1.10). Catalysed by amino-acid racemase: N643_12840.

Compounds on the reference map, across all species
Pyruvate; L-Glutamate; 2-Oxoglutarate; Oxaloacetate; Glycine; L-Alanine; L-Lysine; L-Aspartate; L-Arginine; L-Glutamine; L-Serine; L-Methionine; L-Ornithine; L-Phenylalanine; Acetaldehyde; L-Cysteine; D-Alanine; Putrescine; L-Histidine; L-Proline; Phenylpyruvate; L-Threonine; D-Glutamate; D-Aspartate; 5-Aminopentanoate; 2,5-Dioxopentanoate; D-Ornithine; N-Acetyl-L-glutamate; LL-2,6-Diaminoheptanedioate; meso-2,6-Diaminoheptanedioate; UDP-N-acetylmuramoyl-L-alanyl-D-glutamate; D-Lysine; D-Serine; D-Proline; D-Arginine; D-Cysteine; D-Glutamine; D-Threonine; D-Methionine; D-Alanyl-D-alanine; 5-Amino-2-oxopentanoic acid; Hydroxyproline; 4-Methylthio-2-oxobutanoic acid; Bacitracin; Cadaverine; D-Lombricine; 5-Oxo-D-proline; D-Phenylalanine; N-Phospho-D-lombricine; 6-Amino-2-oxohexanoate; 2-Amino-4-oxopentanoic acid; cis-4-Hydroxy-D-proline; 1-Pyrroline-2-carboxylate; 5-Guanidino-2-oxopentanoate; 5-D-Glutamyl-D-glutamyl-peptide; (2R,4S)-2,4-Diaminopentanoate; O-D-Alanyl-poly(ribitol phosphate); 1-Pyrroline-4-hydroxy-2-carboxylate; D-Alanyl-alanyl-poly(glycerolphosphate); (2R,5S)-2,5-Diaminohexanoate; N-Acetyl-D-phenylalanine; 2-Amino-5-oxohexanoate; Linatine; 2-Oxo-4-hydroxy-5-aminovalerate; Pyrrole-2-carboxylate; D-Histidine; Staphylopine; (2S)-2-Amino-4-{[(1R)-1-carboxy-2-(1H-imidazol-4-yl)ethyl]amino}butanoate; N-Acetyl-D-glutamate

Name of this pathway: D-Amino acid metabolism - Salmonella bongori serovar 48:z41:--
KEGG pathway sbv00470
Class: Metabolism > Metabolism of other amino acids

Related pathways
* Glycolysis / Gluconeogenesis; Citrate cycle (TCA cycle); Alanine, aspartate and glutamate metabolism; Glycine, serine and threonine metabolism; Cysteine and methionine metabolism; Lysine biosynthesis; Lysine degradation; Arginine and proline metabolism; Histidine metabolism; Phenylalanine metabolism; Peptidoglycan biosynthesis; Pyruvate metabolism
